One subsystem of Path2Models BMID000000140446, a genome-scale metabolic model of Anaeromyxobacter sp. (strain Fw109-5): 34 reactions and 50 genes.
The model assigns no subsystems; reactions are grouped by the KEGG pathway of their KEGG reaction, so a group may be only a fragment of its pathway. Arrows are two-way because the pipeline did not curate directions.

1. GDP-L-fucose:NADP+ 4-oxidoreductase (3,5-epimerizing), EC 1.1.1.271
   H(+) + GDP-4-dehydro-6-deoxy-alpha-D-mannose(2-) + NADPH <=> GDP-beta-L-fucose(2-) + NADP(+)  (intracellular)
   Genes: Anae109_4440

2. UDP-N-acetylmuramate:NADP+ oxidoreductase, EC 1.1.1.158
   H(+) + UDP-N-acetyl-3-O-(1-carboxylatovinyl)-alpha-D-glucosamine + NADPH <=> NADP(+) + UDP-N-acetyl-alpha-D-muramate  (intracellular)
   Genes: Anae109_3886 or MetaCyc_GHMT_3936_MONOMER

3. UDP-N-acetylmuramate:NADP+ oxidoreductase, EC 1.1.1.158
   H(+) + NADH(2-) + UDP-N-acetyl-3-O-(1-carboxylatovinyl)-alpha-D-glucosamine <=> UDP-N-acetyl-alpha-D-muramate + NAD(+)  (intracellular)
   Genes: Anae109_3886

4. UDP-glucose:NAD+ 6-oxidoreductase, EC 1.1.1.22
   H2O + UDP-D-glucose(2-) + 2 NAD(+) <=> 3 H(+) + 2 NADH(2-) + UDP-alpha-D-glucuronate(3-)  (intracellular)
   Genes: Anae109_3213 or Anae109_4447 or MetaCyc_GHMT_1236_MONOMER or MetaCyc_GHMT_3246_MONOMER or MetaCyc_GHMT_4501_MONOMER

5. UDP-N-acetyl-D-glucosamine:NAD+ 6-oxidoreductase, EC 1.1.1.136
   H2O + UDP-N-acetyl-alpha-D-glucosamine(2-) + 2 NAD(+) <=> 3 H(+) + 2 NADH(2-) + UDP-N-2-acetamido-2-deoxy-alpha-D-glucuronate  (intracellular)
   Genes: Anae109_1229

6. GDP-D-mannose:NAD+ 6-oxidoreductase, EC 1.1.1.132
   H2O + 2 NAD(+) + GDP-alpha-D-mannose <=> 3 H(+) + 2 NADH(2-) + GDP-D-mannuronate  (intracellular)
   Genes: MetaCyc_GHMT_1236_MONOMER

7. UDP-glucuronate 4-epimerase, EC 5.1.3.6
   UDP-alpha-D-galacturonate <=> UDP-alpha-D-glucuronate(3-)  (intracellular)
   Genes: Anae109_4196

8. GDP-mannose 4,6-hydro-lyase (GDP-4-dehydro-6-deoxy-D-mannose-forming), EC 4.2.1.47
   H2O + GDP-4-dehydro-6-deoxy-alpha-D-mannose(2-) <=> GDP-alpha-D-mannose  (intracellular)
   Genes: Anae109_4441 or MetaCyc_GHMT_4495_MONOMER

9. GTP:alpha-D-mannose-1-phosphate guanylyltransferase, EC 2.7.7.13
   H(+) + GTP + alpha-D-mannose 1-phosphate(2-) <=> diphosphate(3-) + GDP-alpha-D-mannose  (intracellular)
   Genes: Anae109_0165 or Anae109_3818 or MetaCyc_GHMT_166_MONOMER

10. GDP:D-mannose-1-phosphate guanylyltransferase, EC 2.7.7.22
   H(+) + GDP-alpha-D-mannose + phosphate <=> H(+) + GDP(2-) + alpha-D-mannose 1-phosphate(2-)  (intracellular)
   Genes: Anae109_0165 or Anae109_3818 or MetaCyc_GHMT_166_MONOMER

11. D-mannose 6-phosphate 1,6-phosphomutase, EC 5.4.2.8
   alpha-D-mannose 1-phosphate(2-) <=> D-mannopyranose 6-phosphate(2-)  (intracellular)
   Genes: Anae109_0166 or MetaCyc_GHMT_167_MONOMER

12. Protein-N(pai)-phosphohistidine:sugar N(pai)-phosphotransferase, EC 2.7.1.69
   2 H(+) + D-mannopyranose 6-phosphate(2-) + Protein histidine <=> D-mannopyranose + Protein N(pi)-phospho-L-histidine  (intracellular)
   Genes: Anae109_0153 or Anae109_0155 or Anae109_0156

13. ATP:D-mannose 6-phosphotransferase, EC 2.7.1.1, 2.7.1.7
   H(+) + D-mannopyranose 6-phosphate(2-) + ADP <=> D-mannopyranose + ATP  (intracellular)
   Genes: Anae109_0153 or Anae109_0155 or Anae109_0156

14. D-mannose-6-phosphate aldose-ketose-isomerase, EC 5.3.1.8
   beta-D-fructofuranose 6-phosphate(2-) <=> D-mannopyranose 6-phosphate(2-)  (intracellular)
   Genes: MetaCyc_GHMT_166_MONOMER

15. UTP:alpha-D-glucose-1-phosphate uridylyltransferase, EC 2.7.7.9
   H(+) + diphosphate(3-) + UDP-D-glucose(2-) <=> H(+) + UTP (3-) + alpha-D-glucose 1-phosphate(2-)  (intracellular)
   Genes: Anae109_3579 or MetaCyc_GHMT_3624_MONOMER

16. alpha-D-Glucose 1-phosphate 1,6-phosphomutase, EC 5.4.2.10, 5.4.2.2, 5.4.2.5, 5.4.2.6, 5.4.2.8
   alpha-D-glucose 6-phosphate(2-) <=> alpha-D-glucose 1-phosphate(2-)  (intracellular)
   Genes: Anae109_0166 or Anae109_1780 or MetaCyc_GHMT_1791_MONOMER

17. UDP-glucose:alpha-D-galactose-1-phosphate uridylyltransferase, EC 2.7.7.12
   alpha-D-galactose 1-phosphate(2-) + UDP-D-glucose(2-) <=> alpha-D-glucose 1-phosphate(2-) + UDP-alpha-D-galactose  (intracellular)
   Genes: Anae109_0138 or MetaCyc_GHMT_139_MONOMER

18. ATP:alpha-D-glucose-1-phosphate adenylyltransferase, EC 2.7.7.27
   H(+) + ATP + alpha-D-glucose 1-phosphate(2-) <=> diphosphate(3-) + ADP-D-glucose  (intracellular)
   Genes: Anae109_0101 or MetaCyc_GHMT_103_MONOMER

19. UTP:N-acetyl-alpha-D-glucosamine-1-phosphate uridylyltransferase, EC 2.7.7.23
   H(+) + diphosphate(3-) + UDP-N-acetyl-alpha-D-glucosamine(2-) <=> H(+) + UTP (3-) + N-acetyl-alpha-D-glucosamine 1-phosphate(2-)  (intracellular)
   Genes: Anae109_0463 or MetaCyc_GHMT_464_MONOMER

20. Acetyl-CoA:D-glucosamine-1-phosphate N-acetyltransferase, EC 2.3.1.157
   H(+) + CoA + N-acetyl-alpha-D-glucosamine 1-phosphate(2-) <=> acetyl-CoA(4-) + alpha-D-glucosamine 1-phosphate(1-)  (intracellular)
   Genes: Anae109_0463 or MetaCyc_GHMT_464_MONOMER

21. D-Glucosamine 1-phosphate 1,6-phosphomutase, EC 5.4.2.10, 5.4.2.2
   alpha-D-glucosamine 1-phosphate(1-) <=> 2-ammonio-2-deoxy-D-glucopyranose 6-phosphate(1-)  (intracellular)
   Genes: Anae109_2334 or MetaCyc_GHMT_2357_MONOMER

22. L-glutamine:D-fructose-6-phosphate isomerase (deaminating), EC 2.6.1.16
   L-glutamine zwitterion + beta-D-fructofuranose 6-phosphate(2-) <=> 2-ammonio-2-deoxy-D-glucopyranose 6-phosphate(1-) + L-glutamate  (intracellular)
   Genes: Anae109_0462 or Anae109_0397 or MetaCyc_GHMT_463_MONOMER

23. D-glucosamine-6-phosphate aminohydrolase (ketol isomerizing), EC 3.5.99.6
   H2O + 2-ammonio-2-deoxy-D-glucopyranose 6-phosphate(1-) <=> NH4(+) + beta-D-fructofuranose 6-phosphate(2-)  (intracellular)
   Genes: Anae109_0397 or Anae109_0462

24. alpha-D-Glucose 6-phosphate ketol-isomerase, EC 5.3.1.9
   beta-D-fructofuranose 6-phosphate(2-) <=> alpha-D-glucose 6-phosphate(2-)  (intracellular)
   Genes: Anae109_2086 or MetaCyc_GHMT_2102_MONOMER

25. ATP:alpha-D-glucose 6-phosphotransferase, EC 2.7.1.1, 2.7.1.2
   H(+) + alpha-D-glucose 6-phosphate(2-) + ADP <=> ATP + alpha-D-glucose  (intracellular)
   Genes: Anae109_0167 or Anae109_4035

26. Polyphosphate:D-glucose 6-phosphotransferase, EC 2.7.1.63
   an oligophosphate + alpha-D-glucose <=> an oligophosphate + alpha-D-glucose 6-phosphate(2-)  (intracellular)
   Genes: Anae109_4035 or Anae109_0167

27. ATP:D-fructose 6-phosphotransferase, EC 2.7.1.1, 2.7.1.4
   H(+) + ADP + beta-D-fructofuranose 6-phosphate(2-) <=> beta-D-fructofuranose + ATP  (intracellular)
   Genes: Anae109_2461

28. UTP:alpha-D-galactose-1-phosphate uridylyltransferase, EC 2.7.7.10
   H(+) + diphosphate(3-) + UDP-alpha-D-galactose <=> H(+) + UTP (3-) + alpha-D-galactose 1-phosphate(2-)  (intracellular)
   Genes: Anae109_0138

29. UDP-glucose 4-epimerase, EC 5.1.3.2
   UDP-D-glucose(2-) <=> UDP-alpha-D-galactose  (intracellular)
   Genes: Anae109_1901 or Anae109_3216 or Anae109_4146

30. UDP-N-acetyl-D-glucosamine 2-epimerase, EC 3.2.1.-, 3.2.1.183, 5.1.3.14
   H2O + UDP-N-acetyl-alpha-D-glucosamine(2-) <=> H(+) + UDP + N-acetyl-alpha-D-mannosamine  (intracellular)
   Genes: Anae109_1410

31. UDP-N-acetyl-D-glucosamine 2-epimerase, EC 5.1.3.14
   UDP-N-acetyl-alpha-D-glucosamine(2-) <=> UDP-N-acetyl-alpha-D-mannosamine  (intracellular)
   Genes: Anae109_1410 or MetaCyc_GHMT_1419_MONOMER

32. Phosphoenolpyruvate:UDP-N-acetyl-D-glucosamine 1-carboxyvinyl-transferase, EC 2.5.1.7
   UDP-N-acetyl-alpha-D-glucosamine(2-) + phosphoenolpyruvate <=> UDP-N-acetyl-3-O-(1-carboxylatovinyl)-alpha-D-glucosamine + phosphate  (intracellular)
   Genes: Anae109_4215 or MetaCyc_GHMT_4268_MONOMER

33. CDP-3,6-dideoxy-D-glucose 2-epimerase, EC 5.1.3.10
   CDP-3,6-dideoxy-D-mannose(2-) <=> CDP-3,6-dideoxy-D-glucose(2-)  (intracellular)
   Genes: Anae109_3217

34. chitobiose N-acetylglucosaminohydrolase, EC 3.2.1.52
   N,N'-diacetylchitobiose + H2O <=> 2 N-acetyl-D-glucosamine  (intracellular)
   Genes: Anae109_4074 or Anae109_4419

Subsystem: Amino sugar and nucleotide sugar metabolism